One subsystem of AGORA2 Escherichia coli DEC15C, a genome-scale metabolic model of Escherichia coli DEC15C, version 2.01: 1150 reactions (part 2 of 6).

- L-alanyl-L-aspartate [periplasm] + ATP [cytosol] + H2O [cytosol] -> ADP [cytosol] + L-alanyl-L-aspartate [cytosol] + H+ [cytosol] + phosphate [cytosol]. L-alanyl-L-aspartate transport via ABC system, periplasmatic, no gene assigned.
- L-alanyl-L-glutamine [extracellular space] <-> L-alanyl-L-glutamine [periplasm]. L-alanyl-L-glutamine diffusion extracellular to periplasm, no gene assigned.
- L-alanyl-L-glutamine [periplasm] + ATP [cytosol] + H2O [cytosol] -> ADP [cytosol] + L-alanyl-L-glutamine [cytosol] + H+ [cytosol] + phosphate [cytosol]. L-alanyl-L-glutamine transport via ABC system, periplasmatic, no gene assigned.
- L-alanyl-L-glutamate [extracellular space] <-> L-alanyl-L-glutamate [periplasm]. L-alanyl-L-glutamate diffusion extracellular to periplasm, no gene assigned.
- L-alanyl-L-glutamate [periplasm] + ATP [cytosol] + H2O [cytosol] -> ADP [cytosol] + L-alanyl-L-glutamate [cytosol] + H+ [cytosol] + phosphate [cytosol]. L-alanyl-L-glutamate transport via ABC system, periplasmatic, no gene assigned.
- L-alanylglycine [extracellular space] <-> L-alanylglycine [periplasm]. L-alanylglycine diffusion extracellular to periplasm, no gene assigned.
- L-alanylglycine [periplasm] + ATP [cytosol] + H2O [cytosol] -> ADP [cytosol] + L-alanylglycine [cytosol] + H+ [cytosol] + phosphate [cytosol]. L-alanylglycine transport via ABC system, periplasmatic, no gene assigned.
- L-alanyl-L-histidine [extracellular space] <-> L-alanyl-L-histidine [periplasm]. L-alanyl-L-histidine diffusion extracellular to periplasm, no gene assigned.
- L-alanyl-L-histidine [periplasm] + ATP [cytosol] + H2O [cytosol] -> ADP [cytosol] + L-alanyl-L-histidine [cytosol] + H+ [cytosol] + phosphate [cytosol]. L-alanyl-L-histidine transport via ABC system, periplasmatic, no gene assigned.
- L-alanyl-L-leucine [extracellular space] <-> L-alanyl-L-leucine [periplasm]. L-alanyl-L-leucine diffusion extracellular to periplasm, no gene assigned.
- L-alanyl-L-leucine [periplasm] + ATP [cytosol] + H2O [cytosol] -> ADP [cytosol] + L-alanyl-L-leucine [cytosol] + H+ [cytosol] + phosphate [cytosol]. L-alanyl-L-leucine transport via ABC system, periplasmatic, no gene assigned.
- L-alanyl-L-threonine [extracellular space] <-> L-alanyl-L-threonine [periplasm]. L-alanyl-L-threonine diffusion extracellular to periplasm, no gene assigned.
- L-alanyl-L-threonine [periplasm] + ATP [cytosol] + H2O [cytosol] -> ADP [cytosol] + L-alanyl-L-threonine [cytosol] + H+ [cytosol] + phosphate [cytosol]. L-alanyl-L-threonine transport via ABC system, periplasmatic, no gene assigned.
- D-alanine [extracellular space] <-> D-alanine [periplasm]. D-alanine diffusion extracellular to periplasm, no gene assigned.
- D-alanine [periplasm] + H+ [periplasm] <-> D-alanine [cytosol] + H+ [cytosol]. D-Alanine Transport via Proton Symport, periplasmatic, no gene assigned.
- L-alanine [extracellular space] <-> L-alanine [periplasm]. L-alanine diffusion extracellular to periplasm, no gene assigned.
- L-alanine [periplasm] <-> L-alanine [cytosol]. Transport of Alanine via Pat4, periplasmatic, no gene assigned.
- L-alanine [periplasm] + H+ [periplasm] -> L-alanine [cytosol] + H+ [cytosol]. L-alanine transport in via proton symport, periplasmatic, no gene assigned.
- Allantoin [extracellular space] <-> Allantoin [periplasm]. Allantoin diffusion extracellular to periplasm, no gene assigned.
- Allantoin [periplasm] + H+ [periplasm] <-> Allantoin [cytosol] + H+ [cytosol]. Allatoin transport in via proton symport, periplasmatic, no gene assigned.
- 4-Hydroxyalprazolam Glucuronide [extracellular space] <-> 4-Hydroxyalprazolam Glucuronide [periplasm]. 4-Hydroxyalprazolam Glucuronide diffusion extracellular to periplasm, no gene assigned.
- 4-Hydroxyalprazolam Glucuronide [periplasm] + H+ [periplasm] -> 4-Hydroxyalprazolam Glucuronide [cytosol] + H+ [cytosol]. Glucuronate transport in via proton symport 4-Hydroxyalprazolam Glucuronide, periplasmatic, no gene assigned.
- 4-Hydroxyalprazolam [cytosol] -> 4-Hydroxyalprazolam [periplasm]. beta-glucuronidase reaction product export 4-Hydroxyalprazolam, periplasmatic, no gene assigned.
- 4-Hydroxyalprazolam [extracellular space] <-> 4-Hydroxyalprazolam [periplasm]. 4-Hydroxyalprazolam diffusion extracellular to periplasm, no gene assigned.
- Alpha-Hydroxyalprazolam Glucuronide [extracellular space] <-> Alpha-Hydroxyalprazolam Glucuronide [periplasm]. Alpha-Hydroxyalprazolam Glucuronide diffusion extracellular to periplasm, no gene assigned.
- Alpha-Hydroxyalprazolam Glucuronide [periplasm] + H+ [periplasm] -> Alpha-Hydroxyalprazolam Glucuronide [cytosol] + H+ [cytosol]. Glucuronate transport in via proton symport Alpha-Hydroxyalprazolam Glucuronide, periplasmatic, no gene assigned.
- Alpha-Hydroxyalprazolam [cytosol] -> Alpha-Hydroxyalprazolam [periplasm]. beta-glucuronidase reaction product export Alpha-Hydroxyalprazolam, periplasmatic, no gene assigned.
- Alpha-Hydroxyalprazolam [extracellular space] <-> Alpha-Hydroxyalprazolam [periplasm]. Alpha-Hydroxyalprazolam diffusion extracellular to periplasm, no gene assigned.
- Desmethylalfentanil Glucuronide (AM14 Glucuronide) [extracellular space] <-> Desmethylalfentanil Glucuronide (AM14 Glucuronide) [periplasm]. Desmethylalfentanil Glucuronide (AM14 Glucuronide) diffusion extracellular to periplasm, no gene assigned.
- Desmethylalfentanil Glucuronide (AM14 Glucuronide) [periplasm] + H+ [periplasm] -> Desmethylalfentanil Glucuronide (AM14 Glucuronide) [cytosol] + H+ [cytosol]. Glucuronate transport in via proton symport Desmethylalfentanil Glucuronide (AM14 Glucuronide), periplasmatic, no gene assigned.
- Desmethylalfentanil (AM14) [cytosol] -> Desmethylalfentanil (AM14) [periplasm]. beta-glucuronidase reaction product export Desmethylalfentanil (AM14), periplasmatic, no gene assigned.
- Desmethylalfentanil (AM14) [extracellular space] <-> Desmethylalfentanil (AM14) [periplasm]. Desmethylalfentanil (AM14) diffusion extracellular to periplasm, no gene assigned.
- AM1c (cyclosporine) [cytosol] -> AM1c (cyclosporine) [periplasm]. beta-glucuronidase reaction product export AM1c (cyclosporine), periplasmatic, no gene assigned.
- AM1c (cyclosporine) [extracellular space] <-> AM1c (cyclosporine) [periplasm]. AM1c (cyclosporine) diffusion extracellular to periplasm, no gene assigned.
- AM1c-glucuronide (cyclosporine) [extracellular space] <-> AM1c-glucuronide (cyclosporine) [periplasm]. AM1c-glucuronide (cyclosporine) diffusion extracellular to periplasm, no gene assigned.
- AM1c-glucuronide (cyclosporine) [periplasm] + H+ [periplasm] -> AM1c-glucuronide (cyclosporine) [cytosol] + H+ [cytosol]. Glucuronate transport in via proton symport AM1c-glucuronide (cyclosporine), periplasmatic, no gene assigned.
- N-(4-Hydroxyphenyl)Propanamide Glucuronide (AM5 Glucuronide) [extracellular space] <-> N-(4-Hydroxyphenyl)Propanamide Glucuronide (AM5 Glucuronide) [periplasm]. N-(4-Hydroxyphenyl)Propanamide Glucuronide (AM5 Glucuronide) diffusion extracellular to periplasm, no gene assigned.
- N-(4-Hydroxyphenyl)Propanamide Glucuronide (AM5 Glucuronide) [periplasm] + H+ [periplasm] -> N-(4-Hydroxyphenyl)Propanamide Glucuronide (AM5 Glucuronide) [cytosol] + H+ [cytosol]. Glucuronate transport in via proton symport N-(4-Hydroxyphenyl)Propanamide Glucuronide (AM5 Glucuronide), periplasmatic, no gene assigned.
- N-(4-Hydroxyphenyl)Propanamide (AM5) [cytosol] -> N-(4-Hydroxyphenyl)Propanamide (AM5) [periplasm]. beta-glucuronidase reaction product export N-(4-Hydroxyphenyl)Propanamide (AM5), periplasmatic, no gene assigned.
- N-(4-Hydroxyphenyl)Propanamide (AM5) [extracellular space] <-> N-(4-Hydroxyphenyl)Propanamide (AM5) [periplasm]. N-(4-Hydroxyphenyl)Propanamide (AM5) diffusion extracellular to periplasm, no gene assigned.
- Desmethylnoralfentanil Glucuronide (AM6 Glucuronide) [extracellular space] <-> Desmethylnoralfentanil Glucuronide (AM6 Glucuronide) [periplasm]. Desmethylnoralfentanil Glucuronide (AM6 Glucuronide) diffusion extracellular to periplasm, no gene assigned.
- Desmethylnoralfentanil Glucuronide (AM6 Glucuronide) [periplasm] + H+ [periplasm] -> Desmethylnoralfentanil Glucuronide (AM6 Glucuronide) [cytosol] + H+ [cytosol]. Glucuronate transport in via proton symport Desmethylnoralfentanil Glucuronide (AM6 Glucuronide), periplasmatic, no gene assigned.
- Desmethylnoralfentanil (AM6) [cytosol] -> Desmethylnoralfentanil (AM6) [periplasm]. beta-glucuronidase reaction product export Desmethylnoralfentanil (AM6), periplasmatic, no gene assigned.
- Desmethylnoralfentanil (AM6) [extracellular space] <-> Desmethylnoralfentanil (AM6) [periplasm]. Desmethylnoralfentanil (AM6) diffusion extracellular to periplasm, no gene assigned.
- Carboxylamiodarone Glucuronide (M19) [extracellular space] <-> Carboxylamiodarone Glucuronide (M19) [periplasm]. Carboxylamiodarone Glucuronide (M19) diffusion extracellular to periplasm, no gene assigned.
- Carboxylamiodarone Glucuronide (M19) [periplasm] + H+ [periplasm] -> Carboxylamiodarone Glucuronide (M19) [cytosol] + H+ [cytosol]. Glucuronate transport in via proton symport Carboxylamiodarone Glucuronide (M19), periplasmatic, no gene assigned.
- Carboxylamiodarone (M12) [cytosol] -> Carboxylamiodarone (M12) [periplasm]. beta-glucuronidase reaction product export Carboxylamiodarone (M12), periplasmatic, no gene assigned.
- Carboxylamiodarone (M12) [extracellular space] <-> Carboxylamiodarone (M12) [periplasm]. Carboxylamiodarone (M12) diffusion extracellular to periplasm, no gene assigned.
- Amiodarone Glucuronide (M16) [extracellular space] <-> Amiodarone Glucuronide (M16) [periplasm]. Amiodarone Glucuronide (M16) diffusion extracellular to periplasm, no gene assigned.
- Amiodarone Glucuronide (M16) [periplasm] + H+ [periplasm] -> Amiodarone Glucuronide (M16) [cytosol] + H+ [cytosol]. Glucuronate transport in via proton symport Amiodarone Glucuronide (M16), periplasmatic, no gene assigned.
- Amiodarone [cytosol] -> Amiodarone [periplasm]. beta-glucuronidase reaction product export Amiodarone, periplasmatic, no gene assigned.
- Amiodarone [extracellular space] <-> Amiodarone [periplasm]. Amiodarone diffusion extracellular to periplasm, no gene assigned.
- Amantadine M6 Glucuronide [extracellular space] <-> Amantadine M6 Glucuronide [periplasm]. Amantadine M6 Glucuronide diffusion extracellular to periplasm, no gene assigned.
- Amantadine M6 Glucuronide [periplasm] + H+ [periplasm] -> Amantadine M6 Glucuronide [cytosol] + H+ [cytosol]. Glucuronate transport in via proton symport Amantadine M6 Glucuronide, periplasmatic, no gene assigned.
- Oxidation Product Of M3 M6 [cytosol] -> Oxidation Product Of M3 M6 [periplasm]. beta-glucuronidase reaction product export Oxidation Product Of M3 M6, periplasmatic, no gene assigned.
- Oxidation Product Of M3 M6 [extracellular space] <-> Oxidation Product Of M3 M6 [periplasm]. Oxidation Product Of M3 M6 diffusion extracellular to periplasm, no gene assigned.
- 4-Aminobenzoylglycine Glucuronide [extracellular space] <-> 4-Aminobenzoylglycine Glucuronide [periplasm]. 4-Aminobenzoylglycine Glucuronide diffusion extracellular to periplasm, no gene assigned.
- 4-Aminobenzoylglycine Glucuronide [periplasm] + H+ [periplasm] -> 4-Aminobenzoylglycine Glucuronide [cytosol] + H+ [cytosol]. Glucuronate transport in via proton symport 4-Aminobenzoylglycine Glucuronide, periplasmatic, no gene assigned.
- 4-Aminobenzoylglycine [cytosol] -> 4-Aminobenzoylglycine [periplasm]. beta-glucuronidase reaction product export 4-Aminobenzoylglycine, periplasmatic, no gene assigned.
- 4-Aminobenzoylglycine [extracellular space] <-> 4-Aminobenzoylglycine [periplasm]. 4-Aminobenzoylglycine diffusion extracellular to periplasm, no gene assigned.
- 7-Amino Nitrozepam [extracellular space] <-> 7-Amino Nitrozepam [periplasm]. 7-Amino Nitrozepam diffusion extracellular to periplasm, no gene assigned.
- L-arabinose [extracellular space] <-> L-arabinose [periplasm]. L-arabinose diffusion extracellular to periplasm, no gene assigned.
- L-arabinose [periplasm] + ATP [cytosol] + H2O [cytosol] -> ADP [cytosol] + L-arabinose [cytosol] + H+ [cytosol] + phosphate [cytosol]. L-arabinose transport via ABC system, periplasmatic (EC 3.6.3.17), no gene assigned.
- L-arabinose [periplasm] + H+ [periplasm] <-> L-arabinose [cytosol] + H+ [cytosol]. L-arabinose transport via proton symport, periplasmatic, no gene assigned.
- Arbutin [extracellular space] <-> Arbutin [periplasm]. Arbutin diffusion extracellular to periplasm, no gene assigned.
- Arbutin [periplasm] + Phosphoenolpyruvate [cytosol] -> Arbutin 6-phosphate [cytosol] + Pyruvate [cytosol]. arbutin transport via PEP:Pyr PTS, periplasmatic, no gene assigned.
- L-arginine [extracellular space] <-> L-arginine [periplasm]. L-arginine diffusion extracellular to periplasm, no gene assigned.
- L-arginine [periplasm] + Ornithine [cytosol] <-> L-arginine [cytosol] + Ornithine [periplasm]. Y+Lat2 Utilized Transport, periplasmatic, no gene assigned.
- ATP [cytosol] + H2O [cytosol] + Ornithine [periplasm] -> ADP [cytosol] + H+ [cytosol] + Ornithine [cytosol] + phosphate [cytosol]. ornithine transport via ABC system, periplasmatic (EC 3.6.3.21), no gene assigned.
- Ornithine [cytosol] + Putrescine [periplasm] <-> Ornithine [periplasm] + Putrescine [cytosol]. putrescine/ornithine antiporter, periplasmatic, no gene assigned.
- Ornithine [extracellular space] <-> Ornithine [periplasm]. Ornithine diffusion extracellular to periplasm, no gene assigned.
- Putrescine [cytosol] -> Putrescine [periplasm]. putrescine excretion (cytosol to extracellular), periplasmatic, no gene assigned.
- ATP [cytosol] + H2O [cytosol] + Putrescine [periplasm] -> ADP [cytosol] + H+ [cytosol] + phosphate [cytosol] + Putrescine [cytosol]. Putrescine-ABC transport, periplasmatic (EC 3.6.3.31), no gene assigned.
- H+ [periplasm] + Putrescine [periplasm] -> H+ [cytosol] + Putrescine [cytosol]. putrescine transport in via proton symport, periplasmatic, no gene assigned.
- Putrescine [extracellular space] <-> Putrescine [periplasm]. Putrescine diffusion extracellular to periplasm, no gene assigned.
- L-asparagine [extracellular space] <-> L-asparagine [periplasm]. L-asparagine diffusion extracellular to periplasm, no gene assigned.
- L-asparagine [periplasm] + H+ [periplasm] <-> L-asparagine [cytosol] + H+ [cytosol]. L-asparagine reversible transport via proton symport, periplasmatic, no gene assigned.
- arsenite [extracellular space] <-> arsenite [periplasm]. arsenite diffusion extracellular to periplasm, no gene assigned.
- arsenite [periplasm] <-> arsenite [cytosol]. arsenite transport via diffusion, periplasmatic, no gene assigned.
- arsenate [extracellular space] <-> arsenate [periplasm]. arsenate diffusion extracellular to periplasm, no gene assigned.
- arsenate [periplasm] <-> arsenate [cytosol]. Arsenate transport via permease, periplasmatic, no gene assigned.
- L-aspartate [extracellular space] <-> L-aspartate [periplasm]. L-aspartate diffusion extracellular to periplasm, no gene assigned.
- L-aspartate [periplasm] + ATP [cytosol] + H2O [cytosol] -> ADP [cytosol] + L-aspartate [cytosol] + H+ [cytosol] + phosphate [cytosol]. L-aspartate transport via ABC system, periplasmatic (EC 3.6.3.21), no gene assigned.
- L-aspartate [periplasm] + 2 H+ [periplasm] -> L-aspartate [cytosol] + 2 H+ [cytosol]. Aspartate transport via proton symport (2 H) irreversible, periplasmatic, no gene assigned.
- L-aspartate [periplasm] + 3 H+ [periplasm] -> L-aspartate [cytosol] + 3 H+ [cytosol]. L-asparate transport via proton symport (3 H), periplasmatic, no gene assigned.
- atorvastatin-acid [cytosol] -> atorvastatin-acid [periplasm]. beta-glucuronidase reaction product export atorvastatin-acid, periplasmatic, no gene assigned.
- atorvastatin-acid [extracellular space] <-> atorvastatin-acid [periplasm]. atorvastatin-acid diffusion extracellular to periplasm, no gene assigned.
- atorvastatin-acyl-glucuronide / G2 [extracellular space] <-> atorvastatin-acyl-glucuronide / G2 [periplasm]. atorvastatin-acyl-glucuronide / G2 diffusion extracellular to periplasm, no gene assigned.
- atorvastatin-acyl-glucuronide / G2 [periplasm] + H+ [periplasm] -> atorvastatin-acyl-glucuronide / G2 [cytosol] + H+ [cytosol]. Glucuronate transport in via proton symport atorvastatin-acyl-glucuronide / G2, periplasmatic, no gene assigned.
- atorvastatin-ether-glucuronide -G1 [extracellular space] <-> atorvastatin-ether-glucuronide -G1 [periplasm]. atorvastatin-ether-glucuronide -G1 diffusion extracellular to periplasm, no gene assigned.
- atorvastatin-ether-glucuronide -G1 [periplasm] + H+ [periplasm] -> atorvastatin-ether-glucuronide -G1 [cytosol] + H+ [cytosol]. Glucuronate transport in via proton symport atorvastatin-ether-glucuronide -G1, periplasmatic, no gene assigned.
- atorvastatin-lactone-ether-glucuronide / G3 [extracellular space] <-> atorvastatin-lactone-ether-glucuronide / G3 [periplasm]. atorvastatin-lactone-ether-glucuronide / G3 diffusion extracellular to periplasm, no gene assigned.
- atorvastatin-lactone-ether-glucuronide / G3 [periplasm] + H+ [periplasm] -> atorvastatin-lactone-ether-glucuronide / G3 [cytosol] + H+ [cytosol]. Glucuronate transport in via proton symport atorvastatin-lactone-ether-glucuronide / G3, periplasmatic, no gene assigned.
- atorvastatin-lactone [cytosol] -> atorvastatin-lactone [periplasm]. beta-glucuronidase reaction product export atorvastatin-lactone, periplasmatic, no gene assigned.
- atorvastatin-lactone [extracellular space] <-> atorvastatin-lactone [periplasm]. atorvastatin-lactone diffusion extracellular to periplasm, no gene assigned.
- Bis-(P-Hydroxy-Phenyl)-Pyridyl-2-Methane Glucuronide [extracellular space] <-> Bis-(P-Hydroxy-Phenyl)-Pyridyl-2-Methane Glucuronide [periplasm]. Bis-(P-Hydroxy-Phenyl)-Pyridyl-2-Methane Glucuronide diffusion extracellular to periplasm, no gene assigned.
- Bis-(P-Hydroxy-Phenyl)-Pyridyl-2-Methane Glucuronide [periplasm] + H+ [periplasm] -> Bis-(P-Hydroxy-Phenyl)-Pyridyl-2-Methane Glucuronide [cytosol] + H+ [cytosol]. Glucuronate transport in via proton symport Bis-(P-Hydroxy-Phenyl)-Pyridyl-2-Methane Glucuronide, periplasmatic, no gene assigned.
- (Bis-(P-Hydroxyphenyl)-Pyridyl-2-Methane [cytosol] -> (Bis-(P-Hydroxyphenyl)-Pyridyl-2-Methane [periplasm]. beta-glucuronidase reaction product export (Bis-(P-Hydroxyphenyl)-Pyridyl-2-Methane, periplasmatic, no gene assigned.
- (Bis-(P-Hydroxyphenyl)-Pyridyl-2-Methane [extracellular space] <-> (Bis-(P-Hydroxyphenyl)-Pyridyl-2-Methane [periplasm]. (Bis-(P-Hydroxyphenyl)-Pyridyl-2-Methane diffusion extracellular to periplasm, no gene assigned.
- BILR 355 [cytosol] -> BILR 355 [periplasm]. beta-glucuronidase reaction product export BILR 355, periplasmatic, no gene assigned.
- BILR 355 [extracellular space] <-> BILR 355 [periplasm]. BILR 355 diffusion extracellular to periplasm, no gene assigned.
- BILR M10 [extracellular space] <-> BILR M10 [periplasm]. BILR M10 diffusion extracellular to periplasm, no gene assigned.
- BILR M10 [periplasm] + H+ [periplasm] -> BILR M10 [cytosol] + H+ [cytosol]. Glucuronate transport in via proton symport BILR M10, periplasmatic, no gene assigned.
- BILR M12 [extracellular space] <-> BILR M12 [periplasm]. BILR M12 diffusion extracellular to periplasm, no gene assigned.
- BILR M12 [periplasm] + H+ [periplasm] -> BILR M12 [cytosol] + H+ [cytosol]. Glucuronate transport in via proton symport BILR M12, periplasmatic, no gene assigned.
- BILR M14 [cytosol] -> BILR M14 [periplasm]. beta-glucuronidase reaction product export BILR M14, periplasmatic, no gene assigned.
- BILR M14 [extracellular space] <-> BILR M14 [periplasm]. BILR M14 diffusion extracellular to periplasm, no gene assigned.
- BILR M15 [extracellular space] <-> BILR M15 [periplasm]. BILR M15 diffusion extracellular to periplasm, no gene assigned.
- BILR M15 [periplasm] + H+ [periplasm] -> BILR M15 [cytosol] + H+ [cytosol]. Glucuronate transport in via proton symport BILR M15, periplasmatic, no gene assigned.
- BILR M16 [extracellular space] <-> BILR M16 [periplasm]. BILR M16 diffusion extracellular to periplasm, no gene assigned.
- BILR M16 [periplasm] + H+ [periplasm] -> BILR M16 [cytosol] + H+ [cytosol]. Glucuronate transport in via proton symport BILR M16, periplasmatic, no gene assigned.
- BILR M7 [cytosol] -> BILR M7 [periplasm]. beta-glucuronidase reaction product export BILR M7, periplasmatic, no gene assigned.
- BILR M7 [extracellular space] <-> BILR M7 [periplasm]. BILR M7 diffusion extracellular to periplasm, no gene assigned.
- Bosentan Glucuronide [extracellular space] <-> Bosentan Glucuronide [periplasm]. Bosentan Glucuronide diffusion extracellular to periplasm, no gene assigned.
- Bosentan Glucuronide [periplasm] + H+ [periplasm] -> Bosentan Glucuronide [cytosol] + H+ [cytosol]. Glucuronate transport in via proton symport Bosentan Glucuronide, periplasmatic, no gene assigned.
- Bosentan [cytosol] -> Bosentan [periplasm]. beta-glucuronidase reaction product export Bosentan, periplasmatic, no gene assigned.
- Bosentan [extracellular space] <-> Bosentan [periplasm]. Bosentan diffusion extracellular to periplasm, no gene assigned.
- Biotin [extracellular space] <-> Biotin [periplasm]. Biotin diffusion extracellular to periplasm, no gene assigned.
- Biotin [periplasm] <-> Biotin [cytosol]. Biotin uptake via permease (reversible), periplasmatic, no gene assigned.
- butanesulfonate [extracellular space] <-> butanesulfonate [periplasm]. butanesulfonate diffusion extracellular to periplasm, no gene assigned.
- ATP [cytosol] + butanesulfonate [periplasm] + H2O [cytosol] -> ADP [cytosol] + butanesulfonate [cytosol] + H+ [cytosol] + phosphate [cytosol]. butanesulfonate transport via ABC system, periplasmatic, no gene assigned.
- Benzamide [periplasm] + H+ [periplasm] <-> Benzamide [cytosol] + H+ [cytosol]. Benzamide transport via proton symport, periplasm, no gene assigned.
- Benzoic Acid Glucuronide [extracellular space] <-> Benzoic Acid Glucuronide [periplasm]. Benzoic Acid Glucuronide diffusion extracellular to periplasm, no gene assigned.
- Benzoic Acid Glucuronide [periplasm] + H+ [periplasm] -> Benzoic Acid Glucuronide [cytosol] + H+ [cytosol]. Glucuronate transport in via proton symport Benzoic Acid Glucuronide, periplasmatic, no gene assigned.
- benzoate [cytosol] -> benzoate [periplasm]. beta-glucuronidase reaction product export Benzoate, periplasmatic, no gene assigned.
- benzoate [extracellular space] <-> benzoate [periplasm]. benzoate diffusion extracellular to periplasm, no gene assigned.
- chenodeoxycholate [extracellular space] <-> chenodeoxycholate [periplasm]. chenodeoxycholate diffusion extracellular to periplasm, no gene assigned.
- chenodeoxycholate [periplasm] + H+ [periplasm] <-> chenodeoxycholate [cytosol] + H+ [cytosol]. Bile acid transport, chenodeoxycholate, periplasmatic, no gene assigned.
- calcium(2+) [extracellular space] <-> calcium(2+) [periplasm]. calcium(2+) diffusion extracellular to periplasm (EC 3.6.3.8), no gene assigned.
- calcium(2+) [periplasm] + H+ [cytosol] -> calcium(2+) [cytosol] + H+ [periplasm]. Calcium transport via proton antiport, irreversible, periplasmatic, no gene assigned.
- S-carboxy ibuprofen glucuronide [extracellular space] <-> S-carboxy ibuprofen glucuronide [periplasm]. S-carboxy ibuprofen glucuronide diffusion extracellular to periplasm, no gene assigned.
- S-carboxy ibuprofen glucuronide [periplasm] + H+ [periplasm] -> S-carboxy ibuprofen glucuronide [cytosol] + H+ [cytosol]. Glucuronate transport in via proton symport (in),S-carboxy ibuprofen glucuronide, periplasmatic, no gene assigned.
- S-carboxy ibuprofen [cytosol] -> S-carboxy ibuprofen [periplasm]. beta-glucuronidase reaction product export,S-carboxy ibuprofen, periplasmatic, no gene assigned.
- S-carboxy ibuprofen [extracellular space] <-> S-carboxy ibuprofen [periplasm]. S-carboxy ibuprofen diffusion extracellular to periplasm, no gene assigned.
- Cob(I)alamin [extracellular space] <-> Cob(I)alamin [periplasm]. Cob(I)alamin diffusion extracellular to periplasm, no gene assigned.
- ATP [cytosol] + Cob(I)alamin [periplasm] + H2O [cytosol] -> ADP [cytosol] + Cob(I)alamin [cytosol] + H+ [cytosol] + phosphate [cytosol]. Cob(1)alamin transport via ABC system, periplasmatic (EC 3.6.3.33), no gene assigned.
- Cob(I)alamin [cytosol] -> Cob(I)alamin [periplasm]. Cobalamin secretion, periplasmatic, no gene assigned.
- Cob(II)alamin [extracellular space] <-> Cob(II)alamin [periplasm]. Cob(II)alamin diffusion extracellular to periplasm, no gene assigned.
- ATP [cytosol] + Cob(II)alamin [periplasm] + H2O [cytosol] -> ADP [cytosol] + Cob(II)alamin [cytosol] + H+ [cytosol] + phosphate [cytosol]. Cob(II)alamin transport via ABC system, periplasmatic, no gene assigned.
- Carbamazepine Glucuronide [extracellular space] <-> Carbamazepine Glucuronide [periplasm]. Carbamazepine Glucuronide diffusion extracellular to periplasm, no gene assigned.
- Carbamazepine Glucuronide [periplasm] + H+ [periplasm] -> Carbamazepine Glucuronide [cytosol] + H+ [cytosol]. Glucuronate transport in via proton symport Carbamazepine Glucuronide, periplasmatic, no gene assigned.
- Carbamazepine [cytosol] -> Carbamazepine [periplasm]. beta-glucuronidase reaction product export Carbamazepine, periplasmatic, no gene assigned.
- Carbamazepine [extracellular space] <-> Carbamazepine [periplasm]. Carbamazepine diffusion extracellular to periplasm, no gene assigned.
- ATP [cytosol] + Cadmium [cytosol] + H2O [cytosol] -> ADP [cytosol] + Cadmium [periplasm] + H+ [cytosol] + phosphate [cytosol]. cadmium transport out via ABC system, periplasmatic, no gene assigned.
- Cadmium [extracellular space] <-> Cadmium [periplasm]. Cadmium diffusion extracellular to periplasm, no gene assigned.
- CD6168 Glucuronide [extracellular space] <-> CD6168 Glucuronide [periplasm]. CD6168 Glucuronide diffusion extracellular to periplasm, no gene assigned.
- CD6168 Glucuronide [periplasm] + H+ [periplasm] -> CD6168 Glucuronide [cytosol] + H+ [cytosol]. Glucuronate transport in via proton symport CD6168 Glucuronide, periplasmatic, no gene assigned.
- CD6168 [cytosol] -> CD6168 [periplasm]. beta-glucuronidase reaction product export CD6168, periplasmatic, no gene assigned.
- CD6168 [extracellular space] <-> CD6168 [periplasm]. CD6168 diffusion extracellular to periplasm, no gene assigned.
- cellobiose [extracellular space] <-> cellobiose [periplasm]. cellobiose diffusion extracellular to periplasm, no gene assigned.
- cellobiose [periplasm] + Phosphoenolpyruvate [cytosol] -> 6-Phospho-beta-D-glucosyl-(1,4)-D-glucose [cytosol] + Pyruvate [cytosol]. cellobiose transport via PEPPyr PTS, periplasmatic, no gene assigned.
- L-cysteinylglycine [extracellular space] <-> L-cysteinylglycine [periplasm]. L-cysteinylglycine diffusion extracellular to periplasm, no gene assigned.
- ATP [cytosol] + L-cysteinylglycine [periplasm] + H2O [cytosol] -> ADP [cytosol] + L-cysteinylglycine [cytosol] + H+ [cytosol] + phosphate [cytosol]. L-cysteinylglycine transport via ABC system, periplasmatic, no gene assigned.
- Chloramphenicol 3-Glucuronide [extracellular space] <-> Chloramphenicol 3-Glucuronide [periplasm]. Chloramphenicol 3-Glucuronide diffusion extracellular to periplasm, no gene assigned.
- Chloramphenicol 3-Glucuronide [periplasm] + H+ [periplasm] -> Chloramphenicol 3-Glucuronide [cytosol] + H+ [cytosol]. Glucuronate transport in via proton symport Chloramphenicol 3-Glucuronide, periplasmatic, no gene assigned.
- Chloramphenicol [cytosol] -> Chloramphenicol [periplasm]. beta-glucuronidase reaction product export Chloramphenicol, periplasmatic, no gene assigned.
- Chloramphenicol [extracellular space] <-> Chloramphenicol [periplasm]. Chloramphenicol diffusion extracellular to periplasm, no gene assigned.
- Cholate [extracellular space] <-> Cholate [periplasm]. Cholate diffusion extracellular to periplasm, no gene assigned.
- Cholate [periplasm] + H+ [periplasm] <-> Cholate [cytosol] + H+ [cytosol]. Bile acid transport, cholate, periplasmatic, no gene assigned.
- Choline [extracellular space] <-> Choline [periplasm]. Choline diffusion extracellular to periplasm, no gene assigned.
- Choline [periplasm] + H+ [periplasm] <-> Choline [cytosol] + H+ [cytosol]. choline transport via proton symport, reversible, periplasmatic, no gene assigned.
- Citrate [extracellular space] <-> Citrate [periplasm]. Citrate diffusion extracellular to periplasm, no gene assigned.
- Citrate [periplasm] + Succinate [cytosol] <-> Citrate [cytosol] + Succinate [periplasm]. Citrate transport via succinate antiport, periplasmatic, no gene assigned.
- 2 H+ [periplasm] + Succinate [periplasm] -> 2 H+ [cytosol] + Succinate [cytosol]. succinate transport via proton symport (2 H), periplasmatic, no gene assigned.
- Succinate [cytosol] <-> Succinate [periplasm]. Succinate transport via diffusion, periplasmatic, no gene assigned.
- 3 H+ [periplasm] + Succinate [periplasm] -> 3 H+ [cytosol] + Succinate [cytosol]. Succintate transport via proton symport (3 H), periplasmatic, no gene assigned.
- Succinate [extracellular space] <-> Succinate [periplasm]. Succinate diffusion extracellular to periplasm, no gene assigned.
- Carboxycelecoxib Glucuronide [extracellular space] <-> Carboxycelecoxib Glucuronide [periplasm]. Carboxycelecoxib Glucuronide diffusion extracellular to periplasm, no gene assigned.
- Carboxycelecoxib Glucuronide [periplasm] + H+ [periplasm] -> Carboxycelecoxib Glucuronide [cytosol] + H+ [cytosol]. Glucuronate transport in via proton symport Carboxycelecoxib Glucuronide, periplasmatic, no gene assigned.
- Carboxycelecoxib [cytosol] -> Carboxycelecoxib [periplasm]. beta-glucuronidase reaction product export Carboxycelecoxib, periplasmatic, no gene assigned.
- Carboxycelecoxib [extracellular space] <-> Carboxycelecoxib [periplasm]. Carboxycelecoxib diffusion extracellular to periplasm, no gene assigned.
- Celecoxib Glucuronide [extracellular space] <-> Celecoxib Glucuronide [periplasm]. Celecoxib Glucuronide diffusion extracellular to periplasm, no gene assigned.
- Celecoxib Glucuronide [periplasm] + H+ [periplasm] -> Celecoxib Glucuronide [cytosol] + H+ [cytosol]. Glucuronate transport in via proton symport Celecoxib Glucuronide, periplasmatic, no gene assigned.
- Celecoxib [cytosol] -> Celecoxib [periplasm]. beta-glucuronidase reaction product export Celecoxib, periplasmatic, no gene assigned.
- Celecoxib [extracellular space] <-> Celecoxib [periplasm]. Celecoxib diffusion extracellular to periplasm, no gene assigned.
- Clopidogrel Carboxylic Acid [cytosol] -> Clopidogrel Carboxylic Acid [periplasm]. beta-glucuronidase reaction product export Clopidogrel Carboxylic Acid, periplasmatic, no gene assigned.
- Clopidogrel Carboxylic Acid [extracellular space] <-> Clopidogrel Carboxylic Acid [periplasm]. Clopidogrel Carboxylic Acid diffusion extracellular to periplasm, no gene assigned.
- Clopidogrel Acyl-Beta-D-Glucuronide [extracellular space] <-> Clopidogrel Acyl-Beta-D-Glucuronide [periplasm]. Clopidogrel Acyl-Beta-D-Glucuronide diffusion extracellular to periplasm, no gene assigned.
- Clopidogrel Acyl-Beta-D-Glucuronide [periplasm] + H+ [periplasm] -> Clopidogrel Acyl-Beta-D-Glucuronide [cytosol] + H+ [cytosol]. Glucuronate transport in via proton symport Clopidogrel Acyl-Beta-D-Glucuronide, periplasmatic, no gene assigned.
- Chloride [extracellular space] <-> Chloride [periplasm]. Chloride diffusion extracellular to periplasm, no gene assigned.
- Chloride [periplasm] <-> Chloride [cytosol]. Major Facilitator(MFS) TCDB:2.A.1.14.6, periplasmatic, no gene assigned.
- CO2 [extracellular space] <-> CO2 [periplasm]. carbon dioxide diffusion extracellular to periplasm, no gene assigned.
- CO2 [periplasm] <-> CO2 [cytosol]. CO2 Transporter via Diffusion, periplasmatic, no gene assigned.
- Co2+ [extracellular space] <-> Co2+ [periplasm]. Co2+ diffusion extracellular to periplasm, no gene assigned.
- Co2+ [cytosol] <-> Co2+ [periplasm]. cobalt transport in/out via permease (no H+), periplasmatic, no gene assigned.
- L-Carnitine [extracellular space] <-> L-Carnitine [periplasm]. L-Carnitine diffusion extracellular to periplasm, no gene assigned.
- L-Carnitine [periplasm] + gamma-butyrobetaine [cytosol] <-> L-Carnitine [cytosol] + gamma-butyrobetaine [periplasm]. Carnitine/butyrobetaine antiporter, periplasmatic, no gene assigned.
- gamma-butyrobetaine [extracellular space] <-> gamma-butyrobetaine [periplasm]. gamma-butyrobetaine diffusion extracellular to periplasm, no gene assigned.
- cerivastatin-M1 [cytosol] -> cerivastatin-M1 [periplasm]. beta-glucuronidase reaction product export cerivastatin-M1, periplasmatic, no gene assigned.
- cerivastatin-M1 [extracellular space] <-> cerivastatin-M1 [periplasm]. cerivastatin-M1 diffusion extracellular to periplasm, no gene assigned.
- cerivastatin-M23 [cytosol] -> cerivastatin-M23 [periplasm]. beta-glucuronidase reaction product export cerivastatin-M23, periplasmatic, no gene assigned.
- cerivastatin-M23 [extracellular space] <-> cerivastatin-M23 [periplasm]. cerivastatin-M23 diffusion extracellular to periplasm, no gene assigned.
- cytosine [extracellular space] <-> cytosine [periplasm]. cytosine diffusion extracellular to periplasm, no gene assigned.
- cytosine [periplasm] + H+ [periplasm] -> cytosine [cytosol] + H+ [cytosol]. cytosine transport in via proton symport, periplasmatic, no gene assigned.
- crotonobetaine [extracellular space] <-> crotonobetaine [periplasm]. crotonobetaine diffusion extracellular to periplasm, no gene assigned.
- crotonobetaine [cytosol] -> crotonobetaine [periplasm]. Crotonobetaine transport, periplasmatic, no gene assigned.
- Cu2+ [extracellular space] <-> Cu2+ [periplasm]. Cu2+ diffusion extracellular to periplasm, no gene assigned.
- ATP [cytosol] + Cu2+ [periplasm] + H2O [cytosol] -> ADP [cytosol] + Cu2+ [cytosol] + H+ [cytosol] + phosphate [cytosol]. Copper transport via ABC system, periplasmatic, no gene assigned.

Subsystem: Transport, periplasmatic